bin_067 (David-Lee86/min-com-choc): L-leucine biosynthesis
Organism: an organism or community that the file does not name
6 reactions and 2 genes.

reaction | equation | compartment | EC | gene rule | PMID
BRANCHED-CHAINAMINOTRANSFERLEU-RXN: L-Leucine:2-oxoglutarate aminotransferase | L-leucine + 2-oxoglutarate <=> L-glutamate + 4-methyl-2-oxopentanoate | cytosol | - | (bin_067_contig3_152642_153688_-) or (bin_067_contig4_662601_663440_+) | -
RXN-8991: 3-isopropylmalate dehydratase | (2R,3S)-3-isopropylmalate <=> 2-isopropylmaleate + H2O | cytosol | - | - | -
3-ISOPROPYLMALISOM-RXN: 3-isopropylmalate dehydratase | 2-isopropylmaleate + H2O <=> (2S)-2-isopropylmalate | cytosol | - | - | -
3-ISOPROPYLMALDEHYDROG-RXN: 3-Isopropylmalate:NAD+ oxidoreductase | (2R,3S)-3-isopropylmalate + NAD+ => (2S)-2-isopropyl-3-oxosuccinate + NADH + H+ | cytosol | - | - | -
RXN-7800: 2-Oxo-4-methyl-3-carboxypentanoate decarboxylation | H+ + (2S)-2-isopropyl-3-oxosuccinate => 4-methyl-2-oxopentanoate + CO2 | cytosol | - | - | -
2-ISOPROPYLMALATESYN-RXN: 3-Carboxy-3-hydroxy-4-methylpentanoate 3-methyl-2-oxobutanoate-lyase | acetyl-CoA + 3-methyl-2-oxobutanoate + H2O => (2S)-2-isopropylmalate + coenzyme A + H+ | cytosol | - | - | -

Genes: bin_067_contig3_152642_153688_-, bin_067_contig4_662601_663440_+